One subsystem of bin_196 (David-Lee86/min-com-choc), a genome-scale metabolic model of an organism or community that the file does not name: 3 reactions and 5 genes.

reaction | equation | compartment | EC | gene rule | PMID
Adenosine:orthophosphate ribosyltransferase | adenosine + phosphate <-> adenine + α-D-ribose-1-phosphate | cytosol | - | bin_196_contig96_2961_3254_- | -
adenosine deaminase | adenosine + H2O + H+ -> inosine + ammonium | cytosol | - | (bin_196_contig9_7683_7973_-) or (bin_196_contig113_97_414_+) | -
ATP:inosine 5'-phosphotransferase | inosine + ATP -> H+ + IMP + ADP | cytosol | - | (bin_196_contig106_7340_7933_+) or (bin_196_contig106_7978_8520_+) | -

Genes: bin_196_contig106_7340_7933_+, bin_196_contig106_7978_8520_+, bin_196_contig96_2961_3254_-, bin_196_contig9_7683_7973_-, bin_196_contig113_97_414_+

Subsystem: adenine and adenosine salvage V